Transport, Outer Membrane Porin in Escherichia coli str. K-12 substr. MG1655 (part 1 of 2)
Subsystem of m9-EX_glc__D_e10.0-deletion_crpContext_Model (extrevaro/e-merlin), a genome-scale metabolic model of Escherichia coli str. K-12 substr. MG1655. It holds 270 reactions and 7 genes.
The model file names no subsystems; reactions are grouped by the subsystem or pathway that their identifiers have in BiGG, VMH, KEGG or MetaCyc, so a group may be only a fragment of its pathway.

1. (R)-Propane-1,2-diol transport via diffusion (extracellular to periplasm)
   (R)-Propane-1,2-diol [extracellular space] <-> (R)-Propane-1,2-diol [periplasm]
   Genes: phoE or ompF or ompN or ompC

2. (S)-Propane-1,2-diol transport via diffusion (extracellular to periplasm)
   (S)-Propane-1,2-diol [extracellular space] <-> (S)-Propane-1,2-diol [periplasm]
   Genes: phoE or ompF or ompN or ompC

3. 23cAMP transport via diffusion (extracellular to periplasm)
   2',3'-Cyclic AMP [extracellular space] <-> 2',3'-Cyclic AMP [periplasm]
   Genes: phoE or ompF or ompN or ompC

4. 23cCMP transport via diffusion (extracellular to periplasm)
   2',3'-Cyclic CMP [extracellular space] <-> 2',3'-Cyclic CMP [periplasm]
   Genes: phoE or ompF or ompN or ompC

5. 23cGMP transport via diffusion (extracellular to periplasm)
   2',3'-Cyclic GMP [extracellular space] <-> 2',3'-Cyclic GMP [periplasm]
   Genes: phoE or ompF or ompN or ompC

6. 23cUMP transport via diffusion (extracellular to periplasm)
   2',3'-Cyclic UMP [extracellular space] <-> 2',3'-Cyclic UMP [periplasm]
   Genes: phoE or ompF or ompN or ompC

7. 2,3-diaminopropionate transport via diffusion
   2,3-diaminopropionate [extracellular space] <-> 2,3-diaminopropionate [periplasm]
   Genes: phoE or ompF or ompN or ompC

8. Meso-2,6-Diaminoheptanedioate transport via diffusion (extracellular to periplasm)
   Meso-2,6-Diaminoheptanedioate [extracellular space] <-> Meso-2,6-Diaminoheptanedioate [periplasm]
   Genes: phoE or ompF or ompN or ompC

9. Dihydroxyphenylacetaldehyde transport via diffusion (extracellular to periplasm)
   3,4-Dihydroxyphenylacetaldehyde [extracellular space] <-> 3,4-Dihydroxyphenylacetaldehyde [periplasm]
   Genes: phoE or ompF or ompN or ompC

10. 3AMP transport via diffusion (extracellular to periplasm)
   3 AMP C10H12N5O7P [extracellular space] <-> 3 AMP C10H12N5O7P [periplasm]
   Genes: phoE or ompF or ompN or ompC

11. 3CMP transport via diffusion (extracellular to periplasm)
   3 CMP C9H12N3O8P [extracellular space] <-> 3 CMP C9H12N3O8P [periplasm]
   Genes: phoE or ompF or ompN or ompC

12. 3GMP transport via diffusion (extracellular to periplasm)
   Guanosine 3 phosphate C10H12N5O8P [extracellular space] <-> Guanosine 3 phosphate C10H12N5O8P [periplasm]
   Genes: phoE or ompF or ompN or ompC

13. 5-Methylthio-D-ribose transport via proton diffusion (extracellular to periplasm)
   5-Methylthio-D-ribose [extracellular space] <-> 5-Methylthio-D-ribose [periplasm]
   Genes: phoE or ompF or ompN or ompC

14. 4-aminobutyrate transport via diffusion (extracellular to periplasm)
   4-Aminobutanoate [extracellular space] <-> 4-Aminobutanoate [periplasm]
   Genes: phoE or ompF or ompN or ompC

15. 3-hydroxypropionate transport via diffusion (extracellular to periplasm)
   3-Hydroxypropanoate [extracellular space] <-> 3-Hydroxypropanoate [periplasm]
   Genes: phoE or ompF or ompN or ompC

16. Acetoacetate transport via diffusion (extracellular to periplasm)
   Acetoacetate [extracellular space] <-> Acetoacetate [periplasm]
   Genes: phoE or ompF or ompN or ompC

17. Acetaldehyde transport via diffusion (extracellular to periplasm)
   Acetaldehyde [extracellular space] <-> Acetaldehyde [periplasm]
   Genes: phoE or ompF or ompN or ompC

18. N-acetyl-D-galactosamine 1-phosphate transport via diffusion (extracellular to periplasm)
   N-Acetyl-D-galactosamine 1-phosphate [extracellular space] <-> N-Acetyl-D-galactosamine 1-phosphate [periplasm]
   Genes: phoE or ompF or ompN or ompC

19. N-acetyl-D-galactosamine transport via diffusion (extracellular to periplasm)
   N-Acetyl-D-galactosamine [extracellular space] <-> N-Acetyl-D-galactosamine [periplasm]
   Genes: phoE or ompF or ompN or ompC

20. N-acetyl-D-glucosamine 1-phosphate transport via diffusion (extracellular to periplasm)
   N-Acetyl-D-glucosamine 1-phosphate [extracellular space] <-> N-Acetyl-D-glucosamine 1-phosphate [periplasm]
   Genes: phoE or ompF or ompN or ompC

21. N-Acetyl-D-glucosamine transport via diffusion (extracellular to periplasm)
   N-Acetyl-D-glucosamine [extracellular space] <-> N-Acetyl-D-glucosamine [periplasm]
   Genes: phoE or ompF or ompN or ompC

22. N-acetyl-D-mannosamine transport via diffusion (extracellular to periplasm)
   N-Acetyl-D-mannosamine [extracellular space] <-> N-Acetyl-D-mannosamine [periplasm]
   Genes: phoE or ompF or ompN or ompC

23. N-acetylmuramate transport via diffusion (extracellular to periplasm)
   N-Acetylmuramate [extracellular space] -> N-Acetylmuramate [periplasm]
   Genes: phoE or ompF or ompN or ompC

24. LalaDgluMdap (tripeptide) transport via diffusion (extracellular to periplasm)
   L-alanine-D-glutamate-meso-2,6-diaminoheptanedioate [extracellular space] <-> L-alanine-D-glutamate-meso-2,6-diaminoheptanedioate [periplasm]
   Genes: phoE or ompF or ompN or ompC

25. 3UMP transport via diffusion (extracellular to periplasm)
   3 UMP C9H11N2O9P [extracellular space] <-> 3 UMP C9H11N2O9P [periplasm]
   Genes: phoE or ompF or ompN or ompC

26. 4-hydroxyphenylacetaldehyde transport via diffusion (extracellular to periplasm)
   4-Hydroxyphenylacetaldehyde [extracellular space] <-> 4-Hydroxyphenylacetaldehyde [periplasm]
   Genes: phoE or ompF or ompN or ompC

27. LalaDgluMdapDala (pentapeptide) transport via diffusion (extracellular to periplasm)
   L-alanine-D-glutamate-meso-2,6-diaminoheptanedioate-D-alanine [extracellular space] <-> L-alanine-D-glutamate-meso-2,6-diaminoheptanedioate-D-alanine [periplasm]
   Genes: phoE or ompF or ompN or ompC

28. 5-Dehydro-D-gluconate transport via diffusion (extracellular to periplasm)
   5-Dehydro-D-gluconate [extracellular space] <-> 5-Dehydro-D-gluconate [periplasm]
   Genes: phoE or ompF or ompN or ompC

29. Agmatine transport via diffusion (extracellular to periplasm)
   Agmatine [extracellular space] <-> Agmatine [periplasm]
   Genes: phoE or ompF or ompN or ompC

30. O-Acetyl-L-serine transport via diffusion (extracellular to periplasm)
   O-Acetyl-L-serine [extracellular space] <-> O-Acetyl-L-serine [periplasm]
   Genes: phoE or ompF or ompN or ompC

31. Acetate transport via diffusion (extracellular to periplasm)
   Acetate [extracellular space] <-> Acetate [periplasm]
   Genes: phoE or ompF or ompN or ompC

32. Alpha-ketoglutarate transport via diffusion (extracellular to periplasm)
   2-Oxoglutarate [extracellular space] <-> 2-Oxoglutarate [periplasm]
   Genes: phoE or ompF or ompN or ompC

33. Adenine transport via diffusion (extracellular to periplasm)
   Adenine [extracellular space] <-> Adenine [periplasm]
   Genes: phoE or ompF or ompN or ompC

34. D-alanyl-D-alanine (DalaDala) transport via diffusion (extracellular to periplasm)
   D-Alanyl-D-alanine [extracellular space] <-> D-Alanyl-D-alanine [periplasm]
   Genes: phoE or ompF or ompN or ompC

35. L-alanine transport via diffusion (extracellular to periplasm)
   L-Alanine [extracellular space] <-> L-Alanine [periplasm]
   Genes: phoE or ompF or ompN or ompC

36. Allantoin transport via diffusion (extracellular to periplasm)
   Allantoin [extracellular space] <-> Allantoin [periplasm]
   Genes: phoE or ompF or ompN or ompC

37. Allose transport via diffusion (extracellular to periplasm)
   D-Allose [extracellular space] <-> D-Allose [periplasm]
   Genes: phoE or ompF or ompN or ompC

38. L-ascorbate transport via diffusion (extracellular to periplasm)
   L-Ascorbate [extracellular space] <-> L-Ascorbate [periplasm]
   Genes: phoE or ompF or ompN or ompC

39. L-asparagine transport via diffusion (extracellular to periplasm)
   L-Asparagine [extracellular space] <-> L-Asparagine [periplasm]
   Genes: phoE or ompF or ompN or ompC

40. Arsenite transport via diffusion (extracellular to periplasm)
   Arsenite [extracellular space] <-> Arsenite [periplasm]
   Genes: phoE or ompF or ompN or ompC

41. AMP transport via diffusion (extracellular to periplasm)
   AMP C10H12N5O7P [extracellular space] <-> AMP C10H12N5O7P [periplasm]
   Genes: phoE or ompF or ompN or ompC

42. GlcNAc-anhMurNAc transport via diffusion (extracellular to periplasm)
   N-Acetyl-D-glucosamine(anhydrous)N-Acetylmuramic acid [extracellular space] <-> N-Acetyl-D-glucosamine(anhydrous)N-Acetylmuramic acid [periplasm]
   Genes: phoE or ompF or ompN or ompC

43. L-aspartate transport via diffusion (extracellular to periplasm)
   L-Aspartate [extracellular space] <-> L-Aspartate [periplasm]
   Genes: phoE or ompF or ompN or ompC

44. Cadmium (Cd+2) transport via diffusion (extracellular to periplasm)
   Cadmium [extracellular space] <-> Cadmium [periplasm]
   Genes: phoE or ompF or ompN or ompC

45. Beta-alanine transport via diffusion (extracellular to periplasm)
   Beta-Alanine [extracellular space] <-> Beta-Alanine [periplasm]
   Genes: phoE or ompF or ompN or ompC

46. Biotin transport via diffusion (extracellular to periplasm)
   Biotin [extracellular space] <-> Biotin [periplasm]
   Genes: phoE or ompF or ompN or ompC

47. Butanesulfonate transport via diffusion (extracellular to periplasm)
   Butanesulfonate [extracellular space] <-> Butanesulfonate [periplasm]
   Genes: phoE or ompF or ompN or ompC

48. L-Cysteinylglycine transport via diffusion (extracellular to periplasm)
   Cys Gly C5H10N2O3S [extracellular space] <-> Cys Gly C5H10N2O3S [periplasm]
   Genes: phoE or ompF or ompN or ompC

49. Choline transport via diffusion (extracellular to periplasm)
   Choline C5H14NO [extracellular space] <-> Choline C5H14NO [periplasm]
   Genes: phoE or ompF or ompN or ompC

50. Butyrate transport via diffusion (extracellular to periplasm)
   Butyrate (n-C4:0) [extracellular space] <-> Butyrate (n-C4:0) [periplasm]
   Genes: phoE or ompF or ompN or ompC

51. Calcium (Ca+2) transport via diffusion (extracellular to periplasm), EC 3.6.3.8
   Calcium [extracellular space] <-> Calcium [periplasm]
   Genes: phoE or ompF or ompN or ompC

52. Chitobiose transport via diffusion (extracellular to periplasm)
   N,N'-diacetylchitobiose [extracellular space] <-> N,N'-diacetylchitobiose [periplasm]
   Genes: phoE or ompF or ompN or ompC

53. Citrate transport via diffusion (extracellular to periplasm)
   Citrate [extracellular space] <-> Citrate [periplasm]
   Genes: phoE or ompF or ompN or ompC

54. Chloride (Cl-1) transport via diffusion (extracellular to periplasm)
   Chloride [extracellular space] <-> Chloride [periplasm]
   Genes: phoE or ompF or ompN or ompC

55. CMP transport via diffusion (extracellular to periplasm)
   CMP C9H12N3O8P [extracellular space] <-> CMP C9H12N3O8P [periplasm]
   Genes: phoE or ompF or ompN or ompC

56. Chloramphenicol transport via diffusion (extracellular to periplasm)
   Chloramphenicol [extracellular space] <-> Chloramphenicol [periplasm]
   Genes: phoE or ompF or ompN or ompC

57. CO2 transport via diffusion (extracellular to periplasm)
   CO2 [extracellular space] <-> CO2 [periplasm]
   Genes: phoE or ompF or ompN or ompC

58. Cobalt (Co+2) transport via diffusion (extracellular to periplasm)
   Co2+ [extracellular space] <-> Co2+ [periplasm]
   Genes: phoE or ompF or ompN or ompC

59. Cyanide transport via diffusion (extracellular to periplasm)
   Hydrogen cyanide [extracellular space] <-> Hydrogen cyanide [periplasm]
   Genes: phoE or ompF or ompN or ompC

60. Cyanate transport via diffusion (extracellular to periplasm)
   Cyanate [extracellular space] <-> Cyanate [periplasm]
   Genes: phoE or ompF or ompN or ompC

61. D-cysteine transport via diffusion (extracellular to periplasm)
   D-Cysteine [extracellular space] <-> D-Cysteine [periplasm]
   Genes: phoE or ompF or ompN or ompC

62. L-cysteine transport via diffusion (extracellular to periplasm)
   L-Cysteine [extracellular space] <-> L-Cysteine [periplasm]
   Genes: phoE or ompF or ompN or ompC

63. D-carnitine transport via diffusion (extracellular to periplasm)
   D-Carnitine [extracellular space] <-> D-Carnitine [periplasm]
   Genes: phoE or ompF or ompN or ompC

64. L-carnitine transport via diffusion (extracellular to periplasm)
   L-Carnitine [extracellular space] <-> L-Carnitine [periplasm]
   Genes: phoE or ompF or ompN or ompC

65. Cytidine transport via diffusion (extracellular to periplasm)
   Cytidine [extracellular space] <-> Cytidine [periplasm]
   Genes: phoE or ompF or ompN or ompC

66. Cytosine transport via diffusion (extracellular to periplasm)
   Cytosine [extracellular space] <-> Cytosine [periplasm]
   Genes: phoE or ompF or ompN or ompC

67. D-lactate transport via diffusion (extracellular to periplasm)
   D-Lactate [extracellular space] <-> D-Lactate [periplasm]
   Genes: phoE or ompF or ompN or ompC

68. Copper (Cu+2) transport via diffusion (extracellular to periplasm)
   Copper [extracellular space] <-> Copper [periplasm]
   Genes: phoE or ompF or ompN or ompC

69. Copper (Cu+1) transport via diffusion (extracellular to periplasm)
   Cu+ [extracellular space] <-> Cu+ [periplasm]
   Genes: phoE or ompF or ompN or ompC

70. D-Alanine transport via diffusion (extracellular to periplasm)
   D-Alanine [extracellular space] <-> D-Alanine [periplasm]
   Genes: phoE or ompF or ompN or ompC

71. DAMP transport via diffusion (extracellular to periplasm)
   DAMP C10H12N5O6P [extracellular space] <-> DAMP C10H12N5O6P [periplasm]
   Genes: phoE or ompF or ompN or ompC

72. 2-dehydro-3-deoxy-D-gluconate transport via diffusion (extracellular to periplasm)
   2-Dehydro-3-deoxy-D-gluconate [extracellular space] <-> 2-Dehydro-3-deoxy-D-gluconate [periplasm]
   Genes: phoE or ompF or ompN or ompC

73. 1,5-Diaminopentane transport via diffusion (extracellular to periplasm)
   1,5-Diaminopentane [extracellular space] <-> 1,5-Diaminopentane [periplasm]
   Genes: phoE or ompF or ompN or ompC

74. DGMP transport via diffusion (extracellular to periplasm)
   DGMP C10H12N5O7P [extracellular space] <-> DGMP C10H12N5O7P [periplasm]
   Genes: phoE or ompF or ompN or ompC

75. Deoxyguanosine transport via diffusion (extracellular to periplasm)
   Deoxyguanosine [extracellular space] <-> Deoxyguanosine [periplasm]
   Genes: phoE or ompF or ompN or ompC

76. Arbutin transport via diffusion (extracellular to periplasm)
   Arbutin C12H16O7 [extracellular space] -> Arbutin C12H16O7 [periplasm]
   Genes: phoE or ompF or ompN or ompC

77. Decanoate transport via diffusion (extracellular to periplasm)
   Decanoate (n-C10:0) [extracellular space] <-> Decanoate (n-C10:0) [periplasm]
   Genes: phoE or ompF or ompN or ompC

78. Dihydroxyacetone transport via diffusion (extracellular to periplasm)
   Dihydroxyacetone [extracellular space] <-> Dihydroxyacetone [periplasm]
   Genes: phoE or ompF or ompN or ompC

79. DCMP transport via diffusion (extracellular to periplasm)
   DCMP C9H12N3O7P [extracellular space] <-> DCMP C9H12N3O7P [periplasm]
   Genes: phoE or ompF or ompN or ompC

80. L-arabinose transport via diffusion (extracellular to periplasm)
   L-Arabinose [extracellular space] <-> L-Arabinose [periplasm]
   Genes: phoE or ompF or ompN or ompC

81. Dopamine transport via diffusion (extracellular to periplasm)
   Dopamine [extracellular space] <-> Dopamine [periplasm]
   Genes: phoE or ompF or ompN or ompC

82. Doxorubicin transport via diffusion (extracellular to periplasm)
   Doxorubicin [extracellular space] <-> Doxorubicin [periplasm]
   Genes: phoE or ompF or ompN or ompC

83. D-serine transport via diffusion (extracellular to periplasm)
   D-Serine [extracellular space] <-> D-Serine [periplasm]
   Genes: phoE or ompF or ompN or ompC

84. DIMP transport via diffusion (extracellular to periplasm)
   DIMP C10H12N4O7P [extracellular space] <-> DIMP C10H12N4O7P [periplasm]
   Genes: phoE or ompF or ompN or ompC

85. Deoxyinosine transport via diffusion (extracellular to periplasm)
   Deoxyinosine [extracellular space] <-> Deoxyinosine [periplasm]
   Genes: phoE or ompF or ompN or ompC

86. DTMP transport via diffusion (extracellular to periplasm)
   DTMP C10H13N2O8P [extracellular space] <-> DTMP C10H13N2O8P [periplasm]
   Genes: phoE or ompF or ompN or ompC

87. DUMP transport via diffusion (extracellular to periplasm)
   DUMP C9H11N2O8P [extracellular space] <-> DUMP C9H11N2O8P [periplasm]
   Genes: phoE or ompF or ompN or ompC

88. L-arginine transport via diffusion (extracellular to periplasm)
   L-Arginine [extracellular space] <-> L-Arginine [periplasm]
   Genes: phoE or ompF or ompN or ompC

89. Dimethyl sulfoxide transport via diffusion (extracellular to periplasm)
   Dimethyl sulfoxide [extracellular space] <-> Dimethyl sulfoxide [periplasm]
   Genes: phoE or ompF or ompN or ompC

90. Dimethyl sulfide transport via diffusion (extracellular to periplasm)
   Dimethyl sulfide [extracellular space] <-> Dimethyl sulfide [periplasm]
   Genes: phoE or ompF or ompN or ompC

91. Ethanolamine transport via diffusion (extracellular)
   Ethanolamine [extracellular space] <-> Ethanolamine [periplasm]
   Genes: phoE or ompF or ompN or ompC

92. Ethanesulfonate transport via diffusion (extracellular to periplasm)
   Ethanesulfonate [extracellular space] <-> Ethanesulfonate [periplasm]
   Genes: phoE or ompF or ompN or ompC

93. Ethanol transport via diffusion (extracellular to periplasm)
   Ethanol [extracellular space] <-> Ethanol [periplasm]
   Genes: phoE or ompF or ompN or ompC

94. Fructose 6-phosphate transport via diffusion (extracellular to periplasm)
   D-Fructose 6-phosphate [extracellular space] <-> D-Fructose 6-phosphate [periplasm]
   Genes: phoE or ompF or ompN or ompC

95. Formate transport via diffusion (extracellular to periplasm)
   Formate [extracellular space] <-> Formate [periplasm]
   Genes: phoE or ompF or ompN or ompC

96. Fructoselysine transporter via diffusion (extracellular)
   Fructoselysine [extracellular space] <-> Fructoselysine [periplasm]
   Genes: phoE or ompF or ompN or ompC

97. D-fructuronate transport via diffusion (extracellular)
   D-Fructuronate [extracellular space] <-> D-Fructuronate [periplasm]
   Genes: phoE or ompF or ompN or ompC

98. D-fructose transport via diffusion (extracellular to periplasm)
   D-Fructose [extracellular space] <-> D-Fructose [periplasm]
   Genes: phoE or ompF or ompN or ompC

99. L-fucose transport via diffusion (extracellular to periplasm)
   L-Fucose [extracellular space] <-> L-Fucose [periplasm]
   Genes: phoE or ompF or ompN or ompC

100. Fumarate transport via diffusion (extracellular to periplasm)
   Fumarate [extracellular space] <-> Fumarate [periplasm]
   Genes: phoE or ompF or ompN or ompC

101. Fusidic acid transport via diffusion (extracellular to periplasm)
   Fusidic acid [extracellular space] <-> Fusidic acid [periplasm]
   Genes: phoE or ompF or ompN or ompC

102. D-glucose 1-phosphate transport via diffusion
   D-Glucose 1-phosphate [extracellular space] <-> D-Glucose 1-phosphate [periplasm]
   Genes: phoE or ompF or ompN or ompC

103. Formaldehyde transport via diffusion (extracellular to periplasm)
   Formaldehyde [extracellular space] <-> Formaldehyde [periplasm]
   Genes: phoE or ompF or ompN or ompC

104. Glycero-3-phosphocholine transport via diffusion (extracellular to periplasm)
   Sn-Glycero-3-phosphocholine [extracellular space] <-> Sn-Glycero-3-phosphocholine [periplasm]
   Genes: phoE or ompF or ompN or ompC

105. Glycero-3-phosphoethanolamine transport via diffusion (extracellular to periplasm)
   Sn-Glycero-3-phosphoethanolamine [extracellular space] <-> Sn-Glycero-3-phosphoethanolamine [periplasm]
   Genes: phoE or ompF or ompN or ompC

106. Glycerophoglycerol transport via diffusion (extracellular to periplasm)
   Glycerophosphoglycerol [extracellular space] <-> Glycerophosphoglycerol [periplasm]
   Genes: phoE or ompF or ompN or ompC

107. Glycero-3-phospho-1-inositol transport via diffusion (extracellular to periplasm)
   Sn-Glycero-3-phospho-1-inositol [extracellular space] <-> Sn-Glycero-3-phospho-1-inositol [periplasm]
   Genes: phoE or ompF or ompN or ompC

108. Glycerophosphserine transport via diffusion (extracellular to periplasm)
   Glycerophosphoserine [extracellular space] <-> Glycerophosphoserine [periplasm]
   Genes: phoE or ompF or ompN or ompC

109. Iron (II) transport via diffusion (extracellular to periplasm)
   Fe2+ [extracellular space] <-> Fe2+ [periplasm]
   Genes: phoE or ompF or ompN or ompC

110. Glucose 6-phosphate transport via diffusion (extracellular to periplasm)
   D-Glucose 6-phosphate [extracellular space] <-> D-Glucose 6-phosphate [periplasm]
   Genes: phoE or ompF or ompN or ompC

111. D-galactose 1-phosphate transport via diffusion (extracellular to periplasm)
   Alpha-D-Galactose 1-phosphate [extracellular space] <-> Alpha-D-Galactose 1-phosphate [periplasm]
   Genes: phoE or ompF or ompN or ompC

112. Beta D-galactose transport via diffusion (extracellular to periplasm)
   Beta D-Galactose [extracellular space] <-> Beta D-Galactose [periplasm]
   Genes: phoE or ompF or ompN or ompC

113. D-gluconate transport via diffusion (extracellular to periplasm)
   D-Gluconate [extracellular space] <-> D-Gluconate [periplasm]
   Genes: phoE or ompF or ompN or ompC

114. L-galactonate transport via diffusion (extracellular to periplasm)
   L-Galactonate [extracellular space] <-> L-Galactonate [periplasm]
   Genes: phoE or ompF or ompN or ompC

115. D-galactonate transport via diffusion (extracellular to periplasm)
   D-Galactonate [extracellular space] <-> D-Galactonate [periplasm]
   Genes: phoE or ompF or ompN or ompC

116. D-galactarte transport via diffusion (extracellular to periplasm)
   D-Galactarate [extracellular space] <-> D-Galactarate [periplasm]
   Genes: phoE or ompF or ompN or ompC

117. D-glucarate transport via diffusion (extracellular to periplasm)
   D-Glucarate [extracellular space] <-> D-Glucarate [periplasm]
   Genes: phoE or ompF or ompN or ompC

118. D-glucuronate 1-phosphate transport via diffusion (extracellular to periplasm)
   D-Glucuronate 1-phosphate [extracellular space] <-> D-Glucuronate 1-phosphate [periplasm]
   Genes: phoE or ompF or ompN or ompC

119. Galactitol transport via diffusion (extracellular to periplasm)
   Galactitol [extracellular space] <-> Galactitol [periplasm]
   Genes: phoE or ompF or ompN or ompC

120. D-glucuronat transport via diffusion (extracellular to periplasm)
   D-Glucuronate [extracellular space] <-> D-Glucuronate [periplasm]
   Genes: phoE or ompF or ompN or ompC

121. D-galacturonate transport via diffusion (extracellular to periplasm)
   D-Galacturonate [extracellular space] <-> D-Galacturonate [periplasm]
   Genes: phoE or ompF or ompN or ompC

122. Glucose transport via diffusion (extracellular to periplasm)
   D-Glucose [extracellular space] <-> D-Glucose [periplasm]
   Genes: phoE or ompF or ompN or ompC

123. L-glutamine transport via diffusion (extracellular to periplasm)
   L-Glutamine [extracellular space] <-> L-Glutamine [periplasm]
   Genes: phoE or ompF or ompN or ompC

124. D-galactose transport via diffusion (extracellular to periplasm)
   D-Galactose [extracellular space] <-> D-Galactose [periplasm]
   Genes: phoE or ompF or ompN or ompC

125. D-glucosamine 6-phosphate transport via diffusion (extracellular to periplasm)
   D-Glucosamine 6-phosphate [extracellular space] <-> D-Glucosamine 6-phosphate [periplasm]
   Genes: phoE or ompF or ompN or ompC

126. D-glucosamine transport via diffusion (extracellular to periplasm)
   D-Glucosamine [extracellular space] <-> D-Glucosamine [periplasm]
   Genes: phoE or ompF or ompN or ompC

127. Gamma-butyrobetaine transport via diffusion (extracellular to periplasm)
   Gamma-butyrobetaine [extracellular space] <-> Gamma-butyrobetaine [periplasm]
   Genes: phoE or ompF or ompN or ompC

128. L-glutamate transport via diffusion (extracellular to periplasm)
   L-Glutamate [extracellular space] <-> L-Glutamate [periplasm]
   Genes: phoE or ompF or ompN or ompC

129. Glyceraldehyde transport via diffusion (extracellular to periplasm)
   D-Glyceraldehyde [extracellular space] <-> D-Glyceraldehyde [periplasm]
   Genes: phoE or ompF or ompN or ompC

130. GDP transport via diffusion (extracellular to periplasm)
   GDP C10H12N5O11P2 [extracellular space] <-> GDP C10H12N5O11P2 [periplasm]
   Genes: phoE or ompF or ompN or ompC

131. Iron (III) transport via diffusion (extracellular to periplasm)
   Iron (Fe3+) [extracellular space] <-> Iron (Fe3+) [periplasm]
   Genes: phoE or ompF or ompN or ompC

132. Glycine betaine transport via diffusion (extracellular to periplasm)
   Glycine betaine [extracellular space] <-> Glycine betaine [periplasm]
   Genes: phoE or ompF or ompN or ompC

133. Glycerol-2-phosphate transport via diffusion (extracellular to periplasm)
   Glycerol 2-phosphate [extracellular space] <-> Glycerol 2-phosphate [periplasm]
   Genes: phoE or ompF or ompN or ompC